# Metabolic pathways - Azospirillum doebereinerae (part 8 of 8)
KEGG pathway adj01100
Organism: Azospirillum doebereinerae (Prokaryotes > Bacteria > Alphaproteobacteria > Azospirillum)
The steps and any description are KEGG's general ones. This genome's genes are matched to them by orthology.

Further reactions:
* Glutathione disulfide <=> Glutathione. 2 Glutathione + ROOH <=> Glutathione disulfide + H2O + ROH (R12578, EC 1.11.1.27). Catalysed by glutaredoxin/glutathione-dependent peroxiredoxin: ACIU1J_03965.
* L-Fuculose 1-phosphate <=> Glycerone phosphate. L-Fuculose 1-phosphate <=> Glycerone phosphate + (S)-Lactaldehyde (R02262, EC 4.1.2.17). Catalysed by L-fuculose-phosphate aldolase: ACIU1J_01575.
* L-Fucose <=> L-Fucono-1,5-lactone. L-Fucose + NAD+ <=> L-Fucono-1,5-lactone + NADH + H+ (R08926, EC 1.1.1.122). Catalysed by D-threo-aldose 1-dehydrogenase: ACIU1J_23360.
* Nitroalkane <=> Nitrite. Ethylnitronate + Oxygen + Reduced FMN <=> Acetaldehyde + Nitrite + FMN + H2O (R00025, EC 1.13.12.16). Catalysed by nitronate monooxygenase: ACIU1J_14665, ACIU1J_24200.
* Peptide <=> L-Proline. Peptide + H2O <=> L-Proline + Peptide (R00135, EC 3.4.11.5). Catalysed by proline iminopeptidase: pip (ACIU1J_10950).
* 4-Carboxy-4-hydroxy-2-oxoadipate <=> Oxaloacetate. 4-Carboxy-4-hydroxy-2-oxoadipate <=> Oxaloacetate + Pyruvate (R00350, EC 4.1.3.17). Catalysed by 4-hydroxy-4-methyl-2-oxoglutarate aldolase: ACIU1J_08745, ACIU1J_09760, ACIU1J_17405, ACIU1J_24310.
* 4-Hydroxy-2-oxoglutarate <=> Glyoxylate. 4-Hydroxy-2-oxoglutarate <=> Pyruvate + Glyoxylate (R00470, EC 4.1.3.42). Catalysed by 2-dehydro-3-deoxyphosphogluconate aldolase / (4S)-4-hydroxy-2-oxoglutarate aldolase: ACIU1J_21050, eda.
* L-Asparagine <=> L-Aspartate. L-Asparagine + H2O <=> L-Aspartate + Ammonia (R00485, EC 3.5.1.1). Catalysed by L-asparaginase: ACIU1J_12300.
* Formamide <=> Ammonia. Formamide + H2O <=> Formate + Ammonia (R00524, EC 3.5.1.49). Catalysed by formamidase: fmdA (ACIU1J_29965).
* L-Asparagine <=> L-Aspartate. ATP + L-Aspartate + L-Glutamine + H2O <=> AMP + Diphosphate + L-Asparagine + L-Glutamate (R00578, EC 6.3.5.4). Catalysed by asparagine synthase (glutamine-hydrolysing): asnB (ACIU1J_07255), asnB (ACIU1J_17025).
* ITP <=> IMP. ITP + H2O <=> IMP + Diphosphate (R00720, EC 3.6.1.66). Catalysed by XTP/dITP diphosphohydrolase: rdgB; nucleoside triphosphate diphosphatase: mazG.
* ITP <=> IDP. ATP + IDP <=> ADP + ITP (R00722, EC 2.7.4.6). Catalysed by nucleoside-diphosphate kinase: ndk.
* Ethanol <=> Acetaldehyde. Ethanol + NAD+ <=> Acetaldehyde + NADH + H+ (R00754, EC 1.1.1.1). Catalysed by S-(hydroxymethyl)glutathione dehydrogenase / alcohol dehydrogenase: ACIU1J_23270, ACIU1J_30815; alcohol / (R,R)-butanediol / aldehyde dehydrogenase: ACIU1J_03465.
* Mannitol <=> D-Fructose. Mannitol + NAD+ <=> D-Fructose + NADH + H+ (R00868, EC 1.1.1.67). Catalysed by mannitol 2-dehydrogenase: ACIU1J_25125.
* D-Sorbitol <=> D-Fructose. D-Sorbitol + NAD+ <=> D-Fructose + NADH + H+ (R00875, EC 1.1.1.-). Catalysed by galactitol 2-dehydrogenase / sorbitol dehydrogenase: ACIU1J_25130.
* ADP-ribose <=> D-Ribose 5-phosphate. ADP-ribose + H2O <=> AMP + D-Ribose 5-phosphate (R01054, EC 3.6.1.13, 3.6.1.-). Catalysed by ADP-ribose diphosphatase: ACIU1J_02320, ACIU1J_31610.
* O-Acetyl-L-homoserine <=> L-Homocysteine. O-Acetyl-L-homoserine + Hydrogen sulfide <=> L-Homocysteine + Acetate (R01287, EC 2.5.1.49). Catalysed by O-acetylhomoserine (thiol)-lyase: ACIU1J_07365, ACIU1J_09115.
* Phenyllactate <=> Phenylpyruvate. Phenyllactate + NAD+ <=> Phenylpyruvate + NADH + H+ (R01370, EC 1.1.1.237). Catalysed by hydroxycarboxylate dehydrogenase B: ACIU1J_21610.
* Phenyllactate <=> Phenylpyruvate. Phenyllactate + NADP+ <=> Phenylpyruvate + NADPH + H+ (R01371, EC 1.1.1.237). Catalysed by hydroxycarboxylate dehydrogenase B: ACIU1J_21610.
* Acyl-[acyl-carrier protein] <=> trans-2,3-Dehydroacyl-[acyl-carrier protein]. Acyl-[acyl-carrier protein] + NADP+ <=> trans-2,3-Dehydroacyl-[acyl-carrier protein] + NADPH + H+ (R01404, EC 1.3.1.10). Catalysed by enoyl-[acyl-carrier protein] reductase I: fabI.
* 5-Methylcytosine <=> Thymine. 5-Methylcytosine + H2O <=> Thymine + Ammonia (R01411, EC 3.5.4.1). Catalysed by cytosine/creatinine deaminase: ACIU1J_28430.
* D-Xylonolactone <=> D-Xylonate. D-Xylonolactone + H2O <=> D-Xylonate (R02427, EC 3.1.1.110). Catalysed by xylono-1,5-lactonase: ACIU1J_23155.
* D-Xylonate <=> 2-Dehydro-3-deoxy-D-xylonate. D-Xylonate <=> 2-Dehydro-3-deoxy-D-xylonate + H2O (R02429, EC 4.2.1.82). Catalysed by xylonate dehydratase: ACIU1J_23125.
* D-Xylose <=> D-Xylulose (R01432, EC 5.3.1.5). Catalysed by xylose isomerase: xylA.
* Cob(I)alamin <=> Cobamide coenzyme. ATP + Cob(I)alamin <=> Triphosphate + Cobamide coenzyme (R01492, EC 2.5.1.17). Catalysed by cob(I)alamin adenosyltransferase: ACIU1J_22580; cob(I)alamin adenosyltransferase: cobO.
* Deoxycytidine <=> dCMP. dCMP + H2O <=> Deoxycytidine + Orthophosphate (R01664, EC 3.1.3.5, 3.1.3.89). Catalysed by 5'-nucleotidase: ACIU1J_04685, ACIU1J_15410; 5'/3'-nucleotidase: surE; 5'-nucleotidase: ACIU1J_26775.
* Butanoic acid <=> Butanoyl-CoA. Butanoyl-CoA + Acetate <=> Butanoic acid + Acetyl-CoA (R01179, EC 2.8.3.8). Catalysed by acetate CoA/acetoacetate CoA-transferase alpha subunit: ACIU1J_19740, ACIU1J_21530; acetate CoA/acetoacetate CoA-transferase beta subunit: ACIU1J_19745, ACIU1J_21535.
* Pyridoxal <=> Pyridoxamine. Pyridoxamine + H2O + Oxygen <=> Pyridoxal + Ammonia + Hydrogen peroxide (R01710, EC 1.4.3.5). Catalysed by pyridoxamine 5'-phosphate oxidase: pdxH.
* Pyridoxal <=> Pyridoxine. Pyridoxine + Oxygen <=> Pyridoxal + Hydrogen peroxide (R01711, EC 1.4.3.5). Catalysed by pyridoxamine 5'-phosphate oxidase: pdxH.
* (R)-S-Lactoylglutathione <=> (R)-Lactate. (R)-S-Lactoylglutathione + H2O <=> Glutathione + (R)-Lactate (R01736, EC 3.1.2.6). Catalysed by hydroxyacylglutathione hydrolase: gloB (ACIU1J_22235), ACIU1J_27205.
* O-Acetyl-L-homoserine <=> L-Homoserine. Acetyl-CoA + L-Homoserine <=> CoA + O-Acetyl-L-homoserine (R01776, EC 2.3.1.31). Catalysed by homoserine O-acetyltransferase/O-succinyltransferase: ACIU1J_16040, ACIU1J_24630.
* Quinate <=> 3-Dehydroquinate. Quinate + NAD+ <=> 3-Dehydroquinate + NADH + H+ (R01872, EC 1.1.1.24). Catalysed by quinate/shikimate dehydrogenase (NAD+): ACIU1J_16355.
* O-Acetyl-L-homoserine <=> L-Homocysteine. O-Acetyl-L-homoserine + Thiosulfate + Thioredoxin + H+ <=> L-Homocysteine + Sulfite + Thioredoxin disulfide + Acetate (R02026). Catalysed by cystathionine gamma-synthase: ACIU1J_29395; O-acetylhomoserine (thiol)-lyase: ACIU1J_07365, ACIU1J_09115.
* Imidazole-4-acetaldehyde <=> Imidazole-4-acetate. Imidazole-4-acetaldehyde + NAD+ + H2O <=> Imidazole-4-acetate + NADH + H+ (R04065, EC 1.2.1.3). Catalysed by aldehyde dehydrogenase (NAD+): ACIU1J_12720, ACIU1J_25895.
* N-Methylhistamine <=> Methylimidazole acetaldehyde. N-Methylhistamine + H2O + Oxygen <=> Methylimidazole acetaldehyde + Ammonia + Hydrogen peroxide (R04674, EC 1.4.3.4). Catalysed by monoamine oxidase: ACIU1J_22940.
* Nicotinamide-beta-riboside <=> Nicotinamide D-ribonucleotide. Nicotinamide D-ribonucleotide + H2O <=> Nicotinamide-beta-riboside + Orthophosphate (R02323, EC 3.1.3.5). Catalysed by 5'-nucleotidase: ACIU1J_04685, ACIU1J_15410; 5'/3'-nucleotidase: surE.
* Nicotinamide D-ribonucleotide <=> NAD+. NAD+ + H2O <=> AMP + Nicotinamide D-ribonucleotide (R00103, EC 3.6.1.22, 3.6.1.9). Catalysed by NAD+ diphosphatase: nudC; nucleoside triphosphate diphosphatase: mazG.
* Nicotinamide D-ribonucleotide <=> NAD+. ATP + Nicotinamide D-ribonucleotide <=> Diphosphate + NAD+ (R00137, EC 2.7.7.1, 2.7.7.18). Catalysed by nicotinate-nucleotide adenylyltransferase: ACIU1J_13390; bifunctional NMN adenylyltransferase/nudix hydrolase: ACIU1J_25055.
* Nicotinamide D-ribonucleotide <=> Nicotinate D-ribonucleotide. Nicotinamide D-ribonucleotide + H2O <=> Nicotinate D-ribonucleotide + Ammonia (R02322, EC 3.5.1.42). Catalysed by nicotinamide-nucleotide amidase: ACIU1J_03660.
* 2,4-Diketo-3-deoxy-L-fuconate <=> (S)-Lactate. 2,4-Diketo-3-deoxy-L-fuconate + H2O <=> (S)-Lactate + Pyruvate (R10691, EC 3.7.1.26). Catalysed by 2,4-didehydro-3-deoxy-L-rhamnonate hydrolase: ACIU1J_25295.
* Deoxycytidine <=> Deoxyuridine. Deoxycytidine + H2O <=> Deoxyuridine + Ammonia (R02485, EC 3.5.4.5). Catalysed by cytidine deaminase: cdd.
* Deoxyuridine <=> dUMP. dUMP + H2O <=> Deoxyuridine + Orthophosphate (R02102, EC 3.1.3.5, 3.1.3.89). Catalysed by 5'-nucleotidase: ACIU1J_04685, ACIU1J_15410; 5'/3'-nucleotidase: surE; 5'-nucleotidase: ACIU1J_26775.
* Deoxyuridine <=> Uracil. Deoxyuridine + Orthophosphate <=> Uracil + 2-Deoxy-D-ribose 1-phosphate (R02484, EC 2.4.2.4). Catalysed by thymidine phosphorylase: ACIU1J_03500, deoA.
* (R)-Lactaldehyde <=> Methylglyoxal. (R)-Lactaldehyde + NAD+ <=> Methylglyoxal + NADH + H+ (R02527, EC 1.1.1.79). Catalysed by glyoxylate/hydroxypyruvate reductase: ACIU1J_00980, ACIU1J_17085.
* (R)-S-Lactoylglutathione <=> Methylglyoxal. (R)-S-Lactoylglutathione <=> Glutathione + Methylglyoxal (R02530, EC 4.4.1.5). Catalysed by lactoylglutathione lyase: gloA (ACIU1J_05020).
* beta-D-Fructose 6-phosphate <=> alpha-D-Glucose 6-phosphate. alpha-D-Glucose 6-phosphate <=> beta-D-Fructose 6-phosphate (R02740, EC 5.3.1.9). Catalysed by glucose-6-phosphate isomerase: pgi.
* 2-Deoxy-D-ribose 5-phosphate <=> D-Glyceraldehyde 3-phosphate. 2-Deoxy-D-ribose 5-phosphate <=> D-Glyceraldehyde 3-phosphate + Acetaldehyde (R01066, EC 4.1.2.4). Catalysed by deoxyribose-phosphate aldolase: deoC (ACIU1J_17625).
* 3-Oxoacyl-[acyl-carrier protein] <=> (3R)-3-Hydroxyacyl-[acyl-carrier protein]. (3R)-3-Hydroxyacyl-[acyl-carrier protein] + NADP+ <=> 3-Oxoacyl-[acyl-carrier protein] + NADPH + H+ (R02767, EC 1.1.1.100). Catalysed by 3-oxoacyl-[acyl-carrier protein] reductase: fabG, ACIU1J_04190, ACIU1J_08130, ACIU1J_14900, ACIU1J_15620, ACIU1J_16255, ACIU1J_22340, ACIU1J_24895, ACIU1J_25175, ACIU1J_25800, ACIU1J_29065.
* (3R)-3-Hydroxyacyl-[acyl-carrier protein] <=> trans-2,3-Dehydroacyl-[acyl-carrier protein]. (3R)-3-Hydroxyacyl-[acyl-carrier protein] <=> trans-2,3-Dehydroacyl-[acyl-carrier protein] + H2O (R10208, EC 4.2.1.59). Catalysed by 3-hydroxyacyl-[acyl-carrier-protein] dehydratase: fabZ.
* UDP-N-acetylmuramoyl-L-alanine <=> UDP-N-acetylmuramoyl-L-alanyl-D-glutamate. ATP + UDP-N-acetylmuramoyl-L-alanine + D-Glutamate <=> ADP + Orthophosphate + UDP-N-acetylmuramoyl-L-alanyl-D-glutamate (R02783, EC 6.3.2.9). Catalysed by UDP-N-acetylmuramoylalanine--D-glutamate ligase: murD (ACIU1J_06595).
* UDP-N-acetylmuramoyl-L-alanyl-gamma-D-glutamyl-L-lysine <=> UDPMurNAc(oyl-L-Ala-D-gamma-Glu-L-Lys-D-Ala-D-Ala). ATP + UDP-N-acetylmuramoyl-L-alanyl-gamma-D-glutamyl-L-lysine + D-Alanyl-D-alanine <=> ADP + Orthophosphate + UDPMurNAc(oyl-L-Ala-D-gamma-Glu-L-Lys-D-Ala-D-Ala) (R04573, EC 6.3.2.10). Catalysed by UDP-N-acetylmuramoyl-tripeptide--D-alanyl-D-alanine ligase: ACIU1J_06585.
* UDPMurNAc(oyl-L-Ala-D-gamma-Glu-L-Lys-D-Ala-D-Ala) <=> MurAc(oyl-L-Ala-D-gamma-Glu-L-Lys-D-Ala-D-Ala)-diphospho-undecaprenol. UDPMurNAc(oyl-L-Ala-D-gamma-Glu-L-Lys-D-Ala-D-Ala) + di-trans,poly-cis-Undecaprenyl phosphate <=> UMP + MurAc(oyl-L-Ala-D-gamma-Glu-L-Lys-D-Ala-D-Ala)-diphospho-undecaprenol (R05629, EC 2.7.8.13). Catalysed by phospho-N-acetylmuramoyl-pentapeptide-transferase: mraY.
* XTP <=> Xanthosine 5'-phosphate. XTP + H2O <=> Xanthosine 5'-phosphate + Diphosphate (R02720, EC 3.6.1.66). Catalysed by XTP/dITP diphosphohydrolase: rdgB.
* 5-Hydroxyindoleacetaldehyde <=> Serotonin. Serotonin + H2O + Oxygen <=> 5-Hydroxyindoleacetaldehyde + Ammonia + Hydrogen peroxide (R02908, EC 1.4.3.4). Catalysed by monoamine oxidase: ACIU1J_22940.
* Pantetheine <=> Pantetheine 4'-phosphate. ATP + Pantetheine <=> ADP + Pantetheine 4'-phosphate (R02971, EC 2.7.1.33). Catalysed by type III pantothenate kinase: ACIU1J_19240.
* 3-Mercaptolactate <=> Mercaptopyruvate. 3-Mercaptolactate + NAD+ <=> Mercaptopyruvate + NADH + H+ (R03104, EC 1.1.1.27). Catalysed by L-lactate dehydrogenase: ACIU1J_11930.
* O-Acetyl-L-homoserine <=> L-Cystathionine. O-Acetyl-L-homoserine + L-Cysteine <=> L-Cystathionine + Acetate (R03217, EC 2.5.1.48). Catalysed by cystathionine gamma-synthase: ACIU1J_29395.
* 4-Trimethylammoniobutanal <=> 4-Trimethylammoniobutanoate. 4-Trimethylammoniobutanal + NAD+ + H2O <=> 4-Trimethylammoniobutanoate + NADH + H+ (R03283, EC 1.2.1.3). Catalysed by aldehyde dehydrogenase (NAD+): ACIU1J_12720, ACIU1J_25895.
* 2-Carboxy-2,5-dihydro-5-oxofuran-2-acetate <=> 3-Carboxy-cis,cis-muconate (R03307, EC 5.5.1.2). Catalysed by 3-carboxy-cis,cis-muconate cycloisomerase: ACIU1J_20815.
* 3-Carboxy-cis,cis-muconate <=> 3,4-Dihydroxybenzoate. 3,4-Dihydroxybenzoate + Oxygen <=> 3-Carboxy-cis,cis-muconate (R01631, EC 1.13.11.3). Catalysed by protocatechuate 3,4-dioxygenase, alpha subunit: pcaG (ACIU1J_20805); protocatechuate 3,4-dioxygenase, beta subunit: pcaH (ACIU1J_20810).
* (R)-3-(4-Hydroxyphenyl)lactate <=> 3-(4-Hydroxyphenyl)pyruvate. (R)-3-(4-Hydroxyphenyl)lactate + NAD+ <=> 3-(4-Hydroxyphenyl)pyruvate + NADH + H+ (R03337, EC 1.1.1.237). Catalysed by hydroxycarboxylate dehydrogenase B: ACIU1J_21610.
* (R)-3-(4-Hydroxyphenyl)lactate <=> 3-(4-Hydroxyphenyl)pyruvate. (R)-3-(4-Hydroxyphenyl)lactate + NADP+ <=> 3-(4-Hydroxyphenyl)pyruvate + NADPH + H+ (R03339, EC 1.1.1.237). Catalysed by hydroxycarboxylate dehydrogenase B: ACIU1J_21610.
* 2-Carboxy-2,5-dihydro-5-oxofuran-2-acetate <=> 2-Oxo-2,3-dihydrofuran-5-acetate. 2-Carboxy-2,5-dihydro-5-oxofuran-2-acetate <=> 2-Oxo-2,3-dihydrofuran-5-acetate + CO2 (R03470, EC 4.1.1.44). Catalysed by 4-carboxymuconolactone decarboxylase: pcaC (ACIU1J_20820).
* 2',3'-Cyclic AMP <=> 3'-AMP. 2',3'-Cyclic AMP + H2O <=> 3'-AMP (R03537, EC 3.1.4.16). Catalysed by 2',3'-cyclic-nucleotide 2'-phosphodiesterase: ACIU1J_02640.
* 3'-AMP <=> Adenosine. 3'-AMP + H2O <=> Adenosine + Orthophosphate (R01562, EC 3.1.3.6). Catalysed by 5'/3'-nucleotidase: surE.
* 2',3'-Cyclic UMP <=> 3'-UMP. 2',3'-Cyclic UMP + H2O <=> 3'-UMP (R03538, EC 3.1.4.16). Catalysed by 2',3'-cyclic-nucleotide 2'-phosphodiesterase: ACIU1J_02640.
* 3'-UMP <=> Uridine. 3'-UMP + H2O <=> Uridine + Orthophosphate (R01877, EC 3.1.3.6). Catalysed by 5'/3'-nucleotidase: surE.
* Carbamate <=> Carbamoyl phosphate. ATP + Carbamate <=> ADP + Carbamoyl phosphate (R01395, EC 6.3.5.5). Catalysed by carbamoyl-phosphate synthase large subunit: carB; carbamoyl-phosphate synthase small subunit: carA.
* D-Allose 6-phosphate <=> D-Allulose 6-phosphate (R09030, EC 5.3.1.6). Catalysed by ribose 5-phosphate isomerase B: rpiB.
* L-Selenocysteine <=> L-Alanine + Hydrogen selenide. L-Selenocysteine + Reduced acceptor <=> Hydrogen selenide + L-Alanine + Acceptor (R03599, EC 4.4.1.16). Catalysed by cysteine desulfurase / selenocysteine lyase: ACIU1J_17050, ACIU1J_17245.
* Aminoacetone <=> Methylglyoxal. Aminoacetone + H2O + Oxygen <=> Methylglyoxal + Ammonia + Hydrogen peroxide (R02529, EC 1.4.3.4). Catalysed by monoamine oxidase: ACIU1J_22940.
* Glutaminyl-tRNA <=> L-Glutamyl-tRNA(Gln). Glutaminyl-tRNA + L-Glutamate + Orthophosphate + ADP <=> L-Glutamyl-tRNA(Gln) + L-Glutamine + ATP + H2O (R03905, EC 6.3.5.7). Catalysed by aspartyl-tRNA(Asn)/glutamyl-tRNA(Gln) amidotransferase subunit A: gatA (ACIU1J_05240), ACIU1J_16470; aspartyl-tRNA(Asn)/glutamyl-tRNA(Gln) amidotransferase subunit B: gatB (ACIU1J_18995); aspartyl-tRNA(Asn)/glutamyl-tRNA(Gln) amidotransferase subunit C: gatC (ACIU1J_05245).
* 2',3'-Cyclic CMP <=> 3'-CMP. 2',3'-Cyclic CMP + H2O <=> 3'-CMP (R03929, EC 3.1.4.16). Catalysed by 2',3'-cyclic-nucleotide 2'-phosphodiesterase: ACIU1J_02640.
* 3'-CMP <=> Cytidine. 3'-CMP + H2O <=> Cytidine + Orthophosphate (R02370, EC 3.1.3.6). Catalysed by 5'/3'-nucleotidase: surE.
* 2-Hydroxyglutarate <=> 2-Hydroxyglutaryl-CoA. Acetyl-CoA + 2-Hydroxyglutarate <=> Acetate + 2-Hydroxyglutaryl-CoA (R04000, EC 2.8.3.12). Catalysed by glutaconate CoA-transferase, subunit A: ACIU1J_20840.
* 3-Hydroxyisovaleryl-CoA <=> 3-Methylcrotonyl-CoA. 3-Hydroxyisovaleryl-CoA <=> 3-Methylcrotonyl-CoA + H2O (R04137, EC 4.2.1.17). Catalysed by enoyl-CoA hydratase: ACIU1J_12865.
* (2S,3S)-3-Hydroxy-2-methylbutanoyl-CoA <=> 2-Methylbut-2-enoyl-CoA. (2S,3S)-3-Hydroxy-2-methylbutanoyl-CoA <=> 2-Methylbut-2-enoyl-CoA + H2O (R04204, EC 4.2.1.17). Catalysed by enoyl-CoA hydratase: ACIU1J_12865.
* 2-Methylbut-2-enoyl-CoA <=> (S)-2-Methylbutanoyl-CoA. (S)-2-Methylbutanoyl-CoA + Acceptor <=> 2-Methylbut-2-enoyl-CoA + Reduced acceptor (R03172, EC 1.3.8.1, 1.3.8.7). Catalysed by butyryl-CoA dehydrogenase: ACIU1J_15135, ACIU1J_18225; acyl-CoA dehydrogenase: ACIU1J_19800, ACIU1J_23010, ACIU1J_23725, ACIU1J_24585.
* 2-Hydroxy-2-hydropyrone-4,6-dicarboxylate <=> 2-Pyrone-4,6-dicarboxylate. 2-Hydroxy-2-hydropyrone-4,6-dicarboxylate + NAD+ <=> 2-Pyrone-4,6-dicarboxylate + NADH + H+ (R04278, EC 1.1.1.312). Catalysed by 2-hydroxy-4-carboxymuconate semialdehyde hemiacetal dehydrogenase: ACIU1J_10745.
* 2-Pyrone-4,6-dicarboxylate <=> (1E)-4-Oxobut-1-ene-1,2,4-tricarboxylate. 2-Pyrone-4,6-dicarboxylate + H2O <=> (1E)-4-Oxobut-1-ene-1,2,4-tricarboxylate (R04277, EC 3.1.1.57). Catalysed by 2-pyrone-4,6-dicarboxylate lactonase: ACIU1J_25840.
* (1E)-4-Oxobut-1-ene-1,2,4-tricarboxylate <=> (1E,3E)-4-Hydroxybuta-1,3-diene-1,2,4-tricarboxylate (R07839, EC 5.3.2.8). Catalysed by 4-oxalomesaconate tautomerase: ACIU1J_25835.
* 2-Hydroxy-2-hydropyrone-4,6-dicarboxylate <=> 2-Pyrone-4,6-dicarboxylate. 2-Hydroxy-2-hydropyrone-4,6-dicarboxylate + NADP+ <=> 2-Pyrone-4,6-dicarboxylate + NADPH + H+ (R04279, EC 1.1.1.312). Catalysed by 2-hydroxy-4-carboxymuconate semialdehyde hemiacetal dehydrogenase: ACIU1J_10745.
* O-1-Alk-1-enyl-2-acyl-sn-glycero-3-phosphoethanolamine <=> 2-Acyl-1-(1-alkenyl)-sn-glycero-3-phosphate. O-1-Alk-1-enyl-2-acyl-sn-glycero-3-phosphoethanolamine + H2O <=> 2-Acyl-1-(1-alkenyl)-sn-glycero-3-phosphate + Ethanolamine (R07385, EC 3.1.4.4). Catalysed by phospholipase D1/2: ACIU1J_11910.
* 4-Carboxy-4-hydroxy-2-oxoadipate <=> (1E)-4-Oxobut-1-ene-1,2,4-tricarboxylate. 4-Carboxy-4-hydroxy-2-oxoadipate <=> (1E)-4-Oxobut-1-ene-1,2,4-tricarboxylate + H2O (R04478, EC 4.2.1.83). Catalysed by 4-oxalomesaconate hydratase: ACIU1J_24315, ACIU1J_25830.
* 3-(3-Hydroxyphenyl)propanoic acid <=> 3-(2,3-Dihydroxyphenyl)propanoate. 3-(3-Hydroxyphenyl)propanoic acid + Oxygen + NADH + H+ <=> 3-(2,3-Dihydroxyphenyl)propanoate + H2O + NAD+ (R06786, EC 1.14.13.127). Catalysed by 3-(3-hydroxy-phenyl)propionate hydroxylase: ACIU1J_21965.
* 5-Hydroxyindoleacetaldehyde <=> 5-Hydroxyindoleacetate. 5-Hydroxyindoleacetaldehyde + NAD+ + H2O <=> 5-Hydroxyindoleacetate + H+ + NADH (R04903, EC 1.2.1.3). Catalysed by aldehyde dehydrogenase (NAD+): ACIU1J_12720, ACIU1J_25895.
* 5-Hydroxykynurenamine <=> 4,6-Dihydroxyquinoline. 5-Hydroxykynurenamine + H2O + Oxygen <=> 4,6-Dihydroxyquinoline + Ammonia + Hydrogen peroxide + H2O (R04908, EC 1.4.3.4). Catalysed by monoamine oxidase: ACIU1J_22940.
* L-Selenocysteine <=> L-Selenocystathionine. O-Phosphorylhomoserine + L-Selenocysteine <=> L-Selenocystathionine + Orthophosphate (R04944, EC 2.5.1.48). Catalysed by cystathionine gamma-synthase: ACIU1J_29395.
* L-Selenocystathionine <=> Selenohomocysteine. L-Selenocystathionine + H2O <=> Selenohomocysteine + Ammonia + Pyruvate (R04941, EC 4.4.1.13). Catalysed by cysteine-S-conjugate beta-lyase: metC.
* Selenohomocysteine <=> L-Selenomethionine. Selenohomocysteine + 5-Methyltetrahydropteroyltri-L-glutamate <=> L-Selenomethionine + Tetrahydropteroyltri-L-glutamate (R09365, EC 2.1.1.13). Catalysed by 5-methyltetrahydrofolate--homocysteine methyltransferase: metH.
* L-Selenomethionine <=> Selenomethionyl-tRNA(Met). ATP + L-Selenomethionine + tRNA(Met) <=> AMP + Diphosphate + Selenomethionyl-tRNA(Met) (R04773, EC 6.1.1.10). Catalysed by methionyl-tRNA synthetase: metG (ACIU1J_04570).
* L-Selenocysteine <=> L-Selenocystathionine. O-Succinyl-L-homoserine + L-Selenocysteine <=> L-Selenocystathionine + Succinate (R04946, EC 2.5.1.48). Catalysed by cystathionine gamma-synthase: ACIU1J_29395.
* 2',3'-Cyclic GMP <=> Guanosine 3'-phosphate. 2',3'-Cyclic GMP + H2O <=> Guanosine 3'-phosphate (R05135, EC 3.1.4.16). Catalysed by 2',3'-cyclic-nucleotide 2'-phosphodiesterase: ACIU1J_02640.
* Guanosine 3'-phosphate <=> Guanosine. Guanosine 3'-phosphate + H2O <=> Guanosine + Orthophosphate (R02148, EC 3.1.3.6). Catalysed by 5'/3'-nucleotidase: surE.
* Ethanol <=> Acetaldehyde. Ethanol + 2 Ferricytochrome c <=> 2 Ferrocytochrome c + Acetaldehyde + 2 H+ (R05198, EC 1.1.2.8). Catalysed by alcohol dehydrogenase (cytochrome c): ACIU1J_10505.
* trans-3-Chloroacrylic acid <=> trans-3-Chloroallyl aldehyde. trans-3-Chloroallyl aldehyde + H2O <=> trans-3-Chloroacrylic acid + 2 H+ (R05237, EC 1.2.1.3). Catalysed by aldehyde dehydrogenase (NAD+): ACIU1J_12720, ACIU1J_25895.
* trans-3-Chloroallyl aldehyde <=> trans-3-Chloro-2-propene-1-ol. trans-3-Chloro-2-propene-1-ol + NAD+ <=> trans-3-Chloroallyl aldehyde + NADH + H+ (R05233, EC 1.1.1.1). Catalysed by S-(hydroxymethyl)glutathione dehydrogenase / alcohol dehydrogenase: ACIU1J_23270, ACIU1J_30815.
* cis-3-Chloroacrylic acid <=> cis-3-Chloroallyl aldehyde. cis-3-Chloroallyl aldehyde + H2O <=> cis-3-Chloroacrylic acid + 2 H+ (R05238, EC 1.2.1.3). Catalysed by aldehyde dehydrogenase (NAD+): ACIU1J_12720, ACIU1J_25895.
* cis-3-Chloroallyl aldehyde <=> cis-3-Chloro-2-propene-1-ol. cis-3-Chloro-2-propene-1-ol + NAD+ <=> cis-3-Chloroallyl aldehyde + NADH + H+ (R05234, EC 1.1.1.1). Catalysed by S-(hydroxymethyl)glutathione dehydrogenase / alcohol dehydrogenase: ACIU1J_23270, ACIU1J_30815.
* Chloroacetic acid <=> Chloroacetaldehyde. Chloroacetaldehyde + NAD+ + H2O <=> Chloroacetic acid + NADH + H+ (R05286, EC 1.2.1.3). Catalysed by aldehyde dehydrogenase (NAD+): ACIU1J_12720, ACIU1J_25895.
* Chloroacetaldehyde <=> 2-Chloroethanol. 2-Chloroethanol + 2 Ferricytochrome c <=> Chloroacetaldehyde + 2 Ferrocytochrome c + 2 H+ (R05285, EC 1.1.2.8). Catalysed by alcohol dehydrogenase (cytochrome c): ACIU1J_10505.
* Chloroacetic acid <=> Glycolate. Chloroacetic acid + H2O <=> Glycolate + Hydrochloric acid (R05287, EC 3.8.1.2). Catalysed by 2-haloacid dehalogenase: ACIU1J_14105.
* 2-Chloromaleylacetate <=> 2-Maleylacetate. 2-Chloromaleylacetate + NADH <=> 2-Maleylacetate + NAD+ + Cl- (R05355, EC 1.3.1.32). Catalysed by maleylacetate reductase: ACIU1J_16625, ACIU1J_23770.
* cis-2-Chloro-4-carboxymethylenebut-2-en-1,4-olide <=> 2-Chloromaleylacetate. cis-2-Chloro-4-carboxymethylenebut-2-en-1,4-olide + H2O <=> 2-Chloromaleylacetate (R05511, EC 3.1.1.45). Catalysed by carboxymethylenebutenolidase: ACIU1J_06975, ACIU1J_14520.
* Cobalt-precorrin 3 <=> Cobalt-precorrin 4. Cobalt-precorrin 3 + S-Adenosyl-L-methionine <=> Cobalt-precorrin 4 + S-Adenosyl-L-homocysteine (R05809, EC 2.1.1.131). Catalysed by precorrin-3B C17-methyltransferase / cobalt-factor III methyltransferase: cobJ.
* L-Allothreonine <=> Glycine. L-Allothreonine <=> Glycine + Acetaldehyde (R06171, EC 4.1.2.48). Catalysed by threonine aldolase: ACIU1J_30205.
* 4-Fluoromuconolactone <=> 2-Maleylacetate. 4-Fluoromuconolactone + H2O <=> 2-Maleylacetate + Hydrofluoric acid (R08121, EC 3.1.1.45). Catalysed by carboxymethylenebutenolidase: ACIU1J_06975, ACIU1J_14520.
* Linamarin <=> Acetone cyanohydrin. Linamarin + H2O <=> Acetone cyanohydrin + beta-D-Glucose (R10040, EC 3.2.1.21). Catalysed by beta-glucosidase: ACIU1J_18850, ACIU1J_22605, ACIU1J_29455, ACIU1J_31030.
* (S)-2-Aminobutanoate <=> 2-Oxobutanoate. (S)-2-Aminobutanoate + 2-Oxoglutarate <=> 2-Oxobutanoate + L-Glutamate (R10991, EC 2.6.1.42). Catalysed by branched-chain amino acid aminotransferase: ACIU1J_08540, ACIU1J_14430, ACIU1J_25495.
* (S)-2-Aminobutanoate <=> gamma-L-Glutamyl-L-2-aminobutyrate. ATP + L-Glutamate + (S)-2-Aminobutanoate <=> ADP + Orthophosphate + gamma-L-Glutamyl-L-2-aminobutyrate (R10993, EC 6.3.2.2). Catalysed by glutamate---cysteine ligase: ACIU1J_13600.
* gamma-L-Glutamyl-L-2-aminobutyrate <=> Ophthalmate. ATP + gamma-L-Glutamyl-L-2-aminobutyrate + Glycine <=> ADP + Orthophosphate + Ophthalmate (R10994, EC 6.3.2.3). Catalysed by glutathione synthase: gshB.
* H. pylori KDO2-lipid IVA <=> Stearoyl-KDO2-lipid IVA. Octadecanoyl-[acyl-carrier protein] + H. pylori KDO2-lipid IVA <=> Stearoyl-KDO2-lipid IVA + Acyl-carrier protein (R12193, EC 2.3.1.-). Catalysed by Kdo2-lipid IVA lauroyltransferase/acyltransferase: ACIU1J_13515.
* Acyl-[acyl-carrier protein] <=> Acyl phosphate. Acyl-[acyl-carrier protein] + Orthophosphate <=> Acyl phosphate + Acyl-carrier protein (R12240, EC 2.3.1.274). Catalysed by phosphate acyltransferase: plsX (ACIU1J_06840).
* Daidzin <=> Daidzein. Daidzin + H2O <=> Daidzein + beta-D-Glucose (R13051, EC 3.2.1.21). Catalysed by beta-glucosidase: ACIU1J_18850, ACIU1J_22605, ACIU1J_29455, ACIU1J_31030.
* Acyl-[acyl-carrier protein] + Malonyl-[acyl-carrier protein] <=> 3-Oxoacyl-[acyl-carrier protein] + CO2 + Acyl-carrier protein (R02768, EC 2.3.1.179, 2.3.1.41). Catalysed by 3-oxoacyl-[acyl-carrier-protein] synthase I: ACIU1J_08140; 3-oxoacyl-[acyl-carrier-protein] synthase II: fabF, ACIU1J_08125.

Other genes on the map:
* ccoN (ACIU1J_12945): (GenBank) cytochrome-c oxidase, cbb3-type subunit I [K00404; EC 7.1.1.9]
* ccoO (ACIU1J_12950): (GenBank) cytochrome-c oxidase, cbb3-type subunit II [K00405]
* ccoP (ACIU1J_12960): (GenBank) cytochrome-c oxidase, cbb3-type subunit III [K00406]
* ACIU1J_12955: cbb3-type cytochrome c oxidase subunit 3 [K00407]
* petA (ACIU1J_28030): (GenBank) ubiquinol-cytochrome c reductase iron-sulfur subunit [K00411; EC 7.1.1.8]
* ACIU1J_28035: cytochrome bc complex cytochrome b subunit [K00412]
* ACIU1J_28040: cytochrome c1 [K00413]
* ACIU1J_01610: F0F1 ATP synthase subunit A [K02108]
* ACIU1J_01590: F0F1 ATP synthase subunit B [K02109]
* ACIU1J_01595: F0F1 ATP synthase subunit B' [K02109]
* ACIU1J_01605: ATP synthase subunit C family protein [K02110]
* atpA (ACIU1J_00535): (GenBank) F0F1 ATP synthase subunit alpha [K02111; EC 7.1.2.2, 7.2.2.1]
* atpD (ACIU1J_00545): (GenBank) F0F1 ATP synthase subunit beta [K02112; EC 7.1.2.2, 7.2.2.1]
* ACIU1J_00530: F0F1 ATP synthase subunit delta [K02113]
* ACIU1J_00550: F0F1 ATP synthase subunit epsilon [K02114]
* ACIU1J_00540: F0F1 ATP synthase subunit gamma [K02115]
* ACIU1J_05875: cytochrome c oxidase assembly protein [K02258]
* ACIU1J_05780: cbb3-type cytochrome c oxidase subunit I [K02274; EC 7.1.1.9]
* ctaD (ACIU1J_05890): (GenBank) cytochrome c oxidase subunit I [K02274; EC 7.1.1.9]
* coxB (ACIU1J_05785): (GenBank) cytochrome c oxidase subunit II [K02275; EC 7.1.1.9]
* coxB (ACIU1J_05895): (GenBank) cytochrome c oxidase subunit II [K02275; EC 7.1.1.9]
* ACIU1J_05775: cytochrome c oxidase subunit 3 [K02276; EC 7.1.1.9]
* ACIU1J_05870: cytochrome c oxidase subunit 3 [K02276; EC 7.1.1.9]
* ACIU1J_05770: cytochrome C oxidase subunit IV family protein [K02277; EC 7.1.1.9]
* ACIU1J_06575: peptidoglycan D,D-transpeptidase FtsI family protein [K03587; EC 3.4.16.4]
* mtgA (ACIU1J_00295): (GenBank) monofunctional biosynthetic peptidoglycan transglycosylase [K03814; EC 2.4.99.28]
* ACIU1J_09515: penicillin-binding protein 1A [K05366; EC 2.4.99.28, 3.4.16.4]
* pbpC (ACIU1J_02440): (GenBank) penicillin-binding protein 1C [K05367; EC 2.4.99.28]
* ACIU1J_01410: serine hydrolase [K07258; EC 3.4.16.4]
* ACIU1J_04585: D-alanyl-D-alanine carboxypeptidase family protein [K07258; EC 3.4.16.4]
* ACIU1J_00705: c-type cytochrome [K08738]
* ACIU1J_07685: cache domain-containing protein [K08738]
* ACIU1J_15580: cytochrome c family protein [K08738]
* ACIU1J_17275: c-type cytochrome [K08738]
* ctaD (ACIU1J_24485): (GenBank) cytochrome c oxidase subunit I [K15408; EC 7.1.1.9]
* ACIU1J_23380: SCP2 domain-containing protein [K24843]
* ACIU1J_27115: SCP2 domain-containing protein [K24843]
* ACIU1J_24195: L-lactate dehydrogenase [K29125; EC 1.1.5.15]
* ACIU1J_25275: L-lactate dehydrogenase [K29125; EC 1.1.5.15]
* ACIU1J_26060: alpha-hydroxy acid oxidase [K29125; EC 1.1.5.15]
* ACIU1J_29265: L-lactate dehydrogenase [K29125; EC 1.1.5.15]

Modules complete in this genome:
* Valine/isoleucine biosynthesis, pyruvate => valine / 2-oxobutanoate => isoleucine (M00019)
* Serine biosynthesis, glycerate-3P => serine (M00020)
* Cysteine biosynthesis, serine => cysteine (M00021)
* Shikimate pathway, phosphoenolpyruvate + erythrose-4P => chorismate (M00022)
* Tryptophan biosynthesis, chorismate => tryptophan (M00023)
* Phenylalanine biosynthesis, chorismate => phenylpyruvate => phenylalanine (M00024)
* Ornithine biosynthesis, glutamate => ornithine (M00028)
* Pyrimidine degradation, uracil => beta-alanine, thymine => 3-aminoisobutanoate (M00046)
* Adenine ribonucleotide biosynthesis, IMP => ADP,ATP (M00049)
* Guanine ribonucleotide biosynthesis, IMP => GDP,GTP (M00050)
* Cytochrome c oxidase, cbb3-type (M00156)
* Deoxyribonucleotide biosynthesis, ADP/GDP/CDP/UDP => dATP/dGTP/dCTP/dUTP (M00053)
* Tyrosine biosynthesis, chorismate => arogenate => tyrosine (M00040)
* beta-Oxidation, acyl-CoA synthesis (M00086)
* Glucuronate degradation, glucuronate => pyruvate + glyceraldehyde-3P (M00061)
* ADP-LDmanHep biosynthesis, sedoheptulose-7P => ADP-LDmanHep (M00064)
* Tyrosine degradation, tyrosine => homogentisate (M00044)
* Histidine degradation, histidine => N-formiminoglutamate => glutamate (M00045)
* Succinate dehydrogenase, prokaryotes (M00149)
* Citrate cycle, first carbon oxidation, oxaloacetate => 2-oxoglutarate (M00010)
* Glyoxylate cycle (M00012)
* Glycolysis, core module involving three-carbon compounds (M00002)
* Gluconeogenesis, oxaloacetate => fructose-6P (M00003)
* PRPP biosynthesis, ribose-5P => PRPP (M00005)
* NAD biosynthesis, aspartate => quinolinate => NAD (M00115)
* Glutathione biosynthesis, glutamate => glutathione (M00118)
* Pentose phosphate pathway, non-oxidative phase, fructose-6P => ribose-5P (M00007)
* Lysine biosynthesis, succinyl-DAP pathway, aspartate => lysine (M00016)
* Methionine biosynthesis, aspartate => homoserine => methionine (M00017)
* Threonine biosynthesis, aspartate => homoserine => threonine (M00018)
* Coenzyme A biosynthesis, pantothenate => CoA (M00120)
* Cobalamin biosynthesis, cobyrinate a,c-diamide => cobalamin (M00122)
* Propanoyl-CoA metabolism, propanoyl-CoA => succinyl-CoA (M00741)
* Denitrification, nitrate => nitrogen (M00529)
* Cytochrome bc1 complex respiratory unit (M00151)
* Cytochrome c oxidase, prokaryotes (M00155)
* Galactonate degradation, De Ley-Doudoroff pathway, galactonate => glycerate-3P (M00552)
* Assimilatory nitrate reduction, nitrate => ammonia (M00531)
* Trehalose biosynthesis, D-glucose-1P => trehalose (M00565)
* Isoleucine biosynthesis, threonine => 2-oxobutanoate => isoleucine (M00570)
* F-type ATPase, prokaryotes and chloroplasts (M00157)
* Phosphate acetyltransferase-acetate kinase pathway, acetyl-CoA => acetate (M00579)
* Leucine biosynthesis, 2-oxoisovalerate => 2-oxoisocaproate (M00432)
* Fatty acid biosynthesis, initiation (M00082)
* Fatty acid biosynthesis, elongation (M00083)
* CAM (Crassulacean acid metabolism), dark (M00168)
* Pyruvate oxidation, pyruvate => acetyl-CoA (M00307)
* beta-Oxidation (M00087)
* Phosphatidylcholine (PC) biosynthesis, PE => PC (M00091)
* Phosphatidylethanolamine (PE) biosynthesis, PA => PS => PE (M00093)
* CAM (Crassulacean acid metabolism), light (M00169)
* Nitrogen fixation, nitrogen => ammonia (M00175)
* Arginine biosynthesis, ornithine => arginine (M00844)
* dTDP-L-Rha biosynthesis, Glc-1P => dTDP-L-Rha (M00793)
* Glycogen biosynthesis, glucose-1P => glycogen/starch (M00854)
* Lipoic acid biosynthesis, plants and bacteria, octanoyl-ACP => dihydrolipoyl-E2/H (M00881)
* Molybdenum cofactor biosynthesis, GTP => molybdenum cofactor (M00880)
* Pyrimidine deoxyribonucleotide biosynthesis, UDP => dTTP (M00938)
* Proline degradation, proline => glutamate (M00970)
* Guanine ribonucleotide degradation, GMP => Urate (M00959)
* UDP-GlcNAc biosynthesis, prokaryotes, Fru-6P => UDP-GlcNAc (M00909)
* Adenine ribonucleotide degradation, AMP => Urate (M00958)
* UDP-MurNAc biosynthesis, Fru-6P => UDP-MurNAc (M00995)
* GDP-L-Fuc biosynthesis, GDP-Man => GDP-L-Fuc (M01016)
* UDP-GlcA/GalA biosynthesis, UDP-Glc => UDP-GlcA => UDP-GalA (M00999)
* GDP-D-Rha4N biosynthesis, Fru-6P => GDP-D-Rha4N (M01006)
* GDP-Man biosynthesis, Fru-6P => GDP-Man (M01000)
